CoA synthesis in Escherichia coli CUMT8
Subsystem of AGORA2 Escherichia coli CUMT8, a genome-scale metabolic model of Escherichia coli CUMT8, version 2.01. It holds 13 reactions and 11 genes.

- ATP + pantetheine <=> ADP + H+ + Pantetheine 4-phosphate in the cytosol. ATP:Pantothenate 4-Phosphotransferase (EC 2.7.1.33), encoded by 752790.3.955_7.peg. MetaNetX MNXR5843.
- ATP + H+ + Pantetheine 4-phosphate => Dephospho-CoA + Diphosphate in the cytosol. Phosphopantetheine Adenylyltransferase (Ec 2.7.7.3), encoded by 752790.3.1928_15.peg. MetaNetX MNXR4514.
- ATP + Dephospho-CoA => ADP + CoA + H+ in the cytosol. Dephospho Coenzyme A Kinase (EC 2.7.1.24), encoded by 752790.3.3655_12.peg. Rhea 18248; KEGG R00130; MetaNetX MNXR97762.
- 2-Dehydropantoate <=> 3-methyl-2-oxobutanoate + formaldehyde in the cytosol. 2 dehydropantoate formaldehyde lyase 3 methyl 2 oxobutanoate forming, encoded by ECMT8_RS17990. MetaNetX MNXR7147.
- 3-methyl-2-oxobutanoate + H2O + 5,10-Methylenetetrahydrofolate => 2-Dehydropantoate + 5,6,7,8-Tetrahydrofolate in the cytosol. 3-methyl-2-oxobutanoate hydroxymethyltransferase (EC 2.1.2.11), encoded by 752790.3.3686.peg. MetaNetX MNXR3626.
- 2-Dehydropantoate + H+ + NADPH => NADP+ + (R)-Pantoate in the cytosol. 2-dehydropantoate 2-reductase (EC 1.1.1.169), encoded by 752790.3.1248.peg.
- beta-alanine + ATP + (R)-Pantoate => AMP + H+ + (R)-Pantothenate + Diphosphate in the cytosol. pantothenate synthase (EC 6.3.2.1), encoded by 752790.3.3685.peg. MetaNetX MNXR4088.
- ATP + (R)-Pantothenate => D-4-Phosphopantothenate + ADP + H+ in the cytosol. Pantothenate Kinase (EC 2.7.1.33), encoded by 752790.3.955_7.peg. Rhea 16376; KEGG R03018; MetaNetX MNXR103050.
- D-4-Phosphopantothenate + ATP + L-cysteine => N-((R)-4-Phosphopantothenoyl)-L-cysteine + AMP + H+ + Diphosphate in the cytosol. Phosphopantothenate-Cysteine Ligase (EC 6.3.2.-, 6.3.2.5), encoded by ECMT8_RS13040. Rhea 25159; KEGG R04230; MetaNetX MNXR103120.
- N-((R)-4-Phosphopantothenoyl)-L-cysteine + H+ => CO2 + Pantetheine 4-phosphate in the cytosol. Phosphopantothenoylcysteine Decarboxylase (EC 4.1.1.36), encoded by 752790.3.1923.peg. Rhea 16796; KEGG R03269; MetaNetX MNXR103098.
- D-4-Phosphopantothenate + CTP + L-cysteine => N-((R)-4-Phosphopantothenoyl)-L-cysteine + CMP + H+ + Diphosphate in the cytosol. (R)-4-Phosphopantothenate:L-Cysteine Ligase Ec:6.3.2.5, encoded by 752790.3.1923.peg. MetaNetX MNXR4400.
- apoprotein + CoA => acyl carrier protein + H+ + adenosine 3,5-bismonophosphate(4-) in the cytosol. acyl-carrier protein synthase (EC 2.7.8.7), encoded by ECMT8_RS06960. MetaNetX MNXR81542.
- acyl carrier protein + H2O => apoprotein + H+ + Pantetheine 4-phosphate in the cytosol. [acyl-carrier-protein] phosphodiesterase (EC 3.1.4.14), encoded by ECMT8_RS16200. MetaNetX MNXR81549.